A KEGG organism pathway
Organism: Brachyspira pilosicoli WesB (Prokaryotes > Bacteria > Spirochaetota > Brachyspira)
Derived from the reference map by orthology, which does not show that the pathway is active here.

[Reaction sequence 1]
1. D-Fructose 6-phosphate + D-Glyceraldehyde 3-phosphate <=> D-Erythrose 4-phosphate + D-Xylulose 5-phosphate (R01067, EC 2.2.1.1). Catalysed by transketolase: WESB_2435, WESB_2436.
2. D-Erythrose 4-phosphate + D-Fructose 6-phosphate <=> Sedoheptulose 7-phosphate + D-Glyceraldehyde 3-phosphate. Sedoheptulose 7-phosphate + D-Glyceraldehyde 3-phosphate <=> D-Erythrose 4-phosphate + D-Fructose 6-phosphate (R08575, EC 2.2.1.2). Catalysed by transaldolase: tal (WESB_2444).
3. Sedoheptulose 7-phosphate + D-Glyceraldehyde 3-phosphate <=> D-Ribose 5-phosphate + D-Xylulose 5-phosphate (R01641, EC 2.2.1.1). Catalysed by transketolase: WESB_2435, WESB_2436.
4. D-Xylulose 5-phosphate <=> D-Ribulose 5-phosphate. D-Ribulose 5-phosphate <=> D-Xylulose 5-phosphate (R01529, EC 5.1.3.1). Catalysed by ribulose-phosphate 3-epimerase: rpe (WESB_1035).
5. D-Ribulose 5-phosphate <=> D-Ribose 5-phosphate. D-Ribose 5-phosphate <=> D-Ribulose 5-phosphate (R01056, EC 5.3.1.6). Catalysed by ribose 5-phosphate isomerase B: rplB (WESB_1176).

[Reaction sequence 2]
1. Acetyl-CoA <=> Acetyl phosphate. Acetyl-CoA + Orthophosphate <=> CoA + Acetyl phosphate (R00230, EC 2.3.1.8). Catalysed by phosphate acetyltransferase: WESB_1611.
2. Acetyl phosphate <=> Acetate. ATP + Acetate <=> ADP + Acetyl phosphate (R00315, EC 2.7.2.1). Catalysed by acetate kinase: acka (WESB_1508).

[Reaction sequence 3]
1. (S)-Malate <=> Pyruvate + CO2. (S)-Malate + NADP+ <=> Pyruvate + CO2 + NADPH + H+ (R00216, EC 1.1.1.40). Catalysed by malate dehydrogenase (oxaloacetate-decarboxylating)(NADP+): mdh (WESB_0573).
2. Pyruvate <=> Phosphoenolpyruvate. ATP + Pyruvate + Orthophosphate <=> AMP + Phosphoenolpyruvate + Diphosphate (R00206, EC 2.7.9.1). Catalysed by pyruvate, orthophosphate dikinase: ppsA2 (WESB_2214).

[Reaction sequence 4 (genes listed for only part of it)]
1. CO2 + D-Ribulose 1,5-bisphosphate <=> 3-Phospho-D-glycerate. Reaction R00024. No gene is listed for this step.
2. 3-Phospho-D-glycerate <=> 3-Phospho-D-glyceroyl phosphate. ATP + 3-Phospho-D-glycerate <=> ADP + 3-Phospho-D-glyceroyl phosphate (R01512, EC 2.7.2.3). Catalysed by phosphoglycerate kinase: pgk (WESB_1700).
3. 3-Phospho-D-glyceroyl phosphate <=> D-Glyceraldehyde 3-phosphate. D-Glyceraldehyde 3-phosphate + Orthophosphate + NAD+ <=> 3-Phospho-D-glyceroyl phosphate + NADH + H+ (R01061, EC 1.2.1.12). Catalysed by glyceraldehyde 3-phosphate dehydrogenase (phosphorylating): WESB_1699.
4. D-Glyceraldehyde 3-phosphate <=> Glycerone phosphate (R01015, EC 5.3.1.1). Catalysed by triosephosphate isomerase (TIM): WESB_1971.
5. D-Glyceraldehyde 3-phosphate + Glycerone phosphate <=> D-Fructose 1,6-bisphosphate. D-Fructose 1,6-bisphosphate <=> Glycerone phosphate + D-Glyceraldehyde 3-phosphate (R01068, EC 4.1.2.13). Catalysed by fructose-bisphosphate aldolase, class II: WESB_0440, WESB_2315, fbaA (WESB_2426).
6. D-Fructose 1,6-bisphosphate <=> D-Fructose 6-phosphate. D-Fructose 1,6-bisphosphate + H2O <=> D-Fructose 6-phosphate + Orthophosphate (R00762, EC 3.1.3.11). Catalysed by fructose-1,6-bisphosphatase III: WESB_0287.
7. D-Fructose 6-phosphate + D-Glyceraldehyde 3-phosphate <=> D-Erythrose 4-phosphate + D-Xylulose 5-phosphate. Reaction R01067 (WESB_2435, WESB_2436), as in step 1 of reaction sequence 1.
8. D-Erythrose 4-phosphate + Glycerone phosphate <=> Sedoheptulose 1,7-bisphosphate. Sedoheptulose 1,7-bisphosphate <=> Glycerone phosphate + D-Erythrose 4-phosphate (R01829, EC 4.1.2.13). Catalysed by fructose-bisphosphate aldolase, class II: WESB_0440, WESB_2315, fbaA.
9. From the product of step 7: D-Erythrose 4-phosphate + D-Fructose 6-phosphate <=> Sedoheptulose 7-phosphate + D-Glyceraldehyde 3-phosphate. Reaction R08575 (tal), as in step 2 of reaction sequence 1.
10. From the product of step 8: Sedoheptulose 1,7-bisphosphate <=> Sedoheptulose 7-phosphate. Reaction R01845. No gene is listed for this step.
11. Sedoheptulose 7-phosphate + D-Glyceraldehyde 3-phosphate <=> D-Ribose 5-phosphate + D-Xylulose 5-phosphate. Reaction R01641 (WESB_2435, WESB_2436), as in step 3 of reaction sequence 1.
12. D-Ribose 5-phosphate <=> D-Ribulose 5-phosphate. Reaction R01056 (rplB), as in step 5 of reaction sequence 1.
13. From the product of step 11: D-Xylulose 5-phosphate <=> D-Ribulose 5-phosphate. Reaction R01529 (rpe), as in step 4 of reaction sequence 1.
14. D-Ribulose 5-phosphate <=> D-Ribulose 1,5-bisphosphate. Reaction R01523. No gene is listed for this step.

[Reaction sequence 5 (genes listed for only part of it)]
1. beta-D-Glucose 6-phosphate <=> D-Glucono-1,5-lactone 6-phosphate. Reaction R02736 or R10907. No gene is listed for this step.
2. D-Glucono-1,5-lactone 6-phosphate <=> 6-Phospho-D-gluconate. Reaction R02035. No gene is listed for this step.
3. 6-Phospho-D-gluconate <=> D-Ribulose 5-phosphate. Reaction R01528 or R10221. No gene is listed for this step.
4. D-Ribulose 5-phosphate <=> D-Xylulose 5-phosphate. Reaction R01529 (rpe), as in step 4 of reaction sequence 1.
5. From the product of step 3: D-Ribulose 5-phosphate <=> D-Ribose 5-phosphate. Reaction R01056 (rplB), as in step 5 of reaction sequence 1.
6. D-Ribose 5-phosphate + D-Xylulose 5-phosphate <=> Sedoheptulose 7-phosphate + D-Glyceraldehyde 3-phosphate. Reaction R01641 (WESB_2435, WESB_2436), as in step 3 of reaction sequence 1.
7. Sedoheptulose 7-phosphate + D-Glyceraldehyde 3-phosphate <=> D-Erythrose 4-phosphate + D-Fructose 6-phosphate. Reaction R08575 (tal), as in step 2 of reaction sequence 1.
8. D-Erythrose 4-phosphate + D-Xylulose 5-phosphate <=> D-Fructose 6-phosphate + D-Glyceraldehyde 3-phosphate. Reaction R01067 (WESB_2435, WESB_2436), as in step 1 of reaction sequence 1.
9. D-Fructose 6-phosphate <=> alpha-D-Glucose 6-phosphate. alpha-D-Glucose 6-phosphate <=> D-Fructose 6-phosphate (R13199, EC 5.3.1.9). Catalysed by glucose-6-phosphate isomerase: pgi (WESB_0889).
10. alpha-D-Glucose 6-phosphate <=> beta-D-Glucose 6-phosphate (R02739, EC 5.3.1.9). Catalysed by glucose-6-phosphate isomerase: pgi.

[Reaction sequence 6 (genes listed for only part of it)]
1. D-Gluconic acid <=> 2-Dehydro-3-deoxy-D-gluconate. Reaction R01538. No gene is listed for this step.
2. 2-Dehydro-3-deoxy-D-gluconate <=> 2-Dehydro-3-deoxy-6-phospho-D-gluconate. ATP + 2-Dehydro-3-deoxy-D-gluconate <=> ADP + 2-Dehydro-3-deoxy-6-phospho-D-gluconate (R01541, EC 2.7.1.45). Catalysed by 2-dehydro-3-deoxygluconokinase: pfkB2-1 (WESB_1781).
3. 2-Dehydro-3-deoxy-6-phospho-D-gluconate <=> D-Glyceraldehyde 3-phosphate + Pyruvate (R05605, EC 4.1.2.14). Catalysed by 2-dehydro-3-deoxyphosphogluconate aldolase / (4S)-4-hydroxy-2-oxoglutarate aldolase: eda (WESB_1773).
4. D-Glyceraldehyde 3-phosphate <=> 3-Phospho-D-glyceroyl phosphate. Reaction R01061 (WESB_1699), as in step 3 of reaction sequence 4.
5. 3-Phospho-D-glyceroyl phosphate <=> 3-Phospho-D-glycerate. Reaction R01512 (pgk), as in step 2 of reaction sequence 4.

[Further reactions]
- Fumarate <=> (S)-Malate. (S)-Malate <=> Fumarate + H2O (R01082, EC 4.2.1.2). Catalysed by fumarate hydratase subunit alpha: fumA (WESB_0059); fumarate hydratase subunit beta: fumA1 (WESB_0060).
- Acetoacetyl-CoA <=> Acetyl-CoA. 2 Acetyl-CoA <=> CoA + Acetoacetyl-CoA (R00238, EC 2.3.1.9). Catalysed by acetyl-CoA C-acetyltransferase: WESB_0374, WESB_2023.
- Acetaldehyde <=> Acetyl-CoA. Acetaldehyde + CoA + NAD+ <=> Acetyl-CoA + NADH + H+ (R00228, EC 1.2.1.10). Catalysed by acetaldehyde dehydrogenase / alcohol dehydrogenase: WESB_0505.
- Acetyl-CoA <=> Pyruvate. 2 Reduced ferredoxin + Acetyl-CoA + CO2 + 2 H+ <=> 2 Oxidized ferredoxin + Pyruvate + CoA (R01196, EC 1.2.7.1, 1.2.7.11). Catalysed by pyruvate ferredoxin oxidoreductase alpha subunit: WESB_2259; pyruvate ferredoxin oxidoreductase gamma subunit: WESB_2260; 2-oxoglutarate/2-oxoacid ferredoxin oxidoreductase subunit alpha: WESB_0356; 2-oxoglutarate/2-oxoacid ferredoxin oxidoreductase subunit beta: WESB_0357.
- Pyruvate <=> Oxaloacetate. ATP + Pyruvate + HCO3- <=> ADP + Orthophosphate + Oxaloacetate (R00344, EC 6.4.1.1). Catalysed by pyruvate carboxylase subunit B: WESB_1472.
- Succinyl-CoA <=> 2-Oxoglutarate. 2 Reduced ferredoxin + Succinyl-CoA + CO2 + 2 H+ <=> 2 Oxidized ferredoxin + 2-Oxoglutarate + CoA (R01197, EC 1.2.7.11, 1.2.7.3). Catalysed by 2-oxoglutarate/2-oxoacid ferredoxin oxidoreductase subunit alpha: WESB_0356; 2-oxoglutarate/2-oxoacid ferredoxin oxidoreductase subunit beta: WESB_0357; 2-oxoglutarate ferredoxin oxidoreductase subunit delta: WESB_0355; 2-oxoglutarate ferredoxin oxidoreductase subunit gamma: WESB_0358.
- 2-Oxoglutarate <=> Isocitrate. Isocitrate + NADP+ <=> 2-Oxoglutarate + CO2 + NADPH + H+ (R00267, EC 1.1.1.42). Catalysed by isocitrate dehydrogenase: WESB_1659.
- Isocitrate <=> cis-Aconitate. Isocitrate <=> cis-Aconitate + H2O (R01900, EC 4.2.1.3). Catalysed by aconitate hydratase: WESB_1660.
- cis-Aconitate <=> Citrate. Citrate <=> cis-Aconitate + H2O (R01325, EC 4.2.1.3). Catalysed by aconitate hydratase: WESB_1660.
- (R)-3-Hydroxybutanoyl-CoA <=> Crotonoyl-CoA. (R)-3-Hydroxybutanoyl-CoA <=> Crotonoyl-CoA + H2O (R03027, EC 4.2.1.55). Catalysed by 3-hydroxybutyryl-CoA dehydratase: WESB_2381.
- Oxaloacetate + Acetyl-CoA <=> Citrate. Citrate + CoA <=> Acetyl-CoA + H2O + Oxaloacetate (R00351, EC 2.3.3.1, 2.3.3.5). Catalysed by citrate synthase: WESB_1658.
- Isocitrate <=> Oxalosuccinate. Isocitrate + NADP+ <=> Oxalosuccinate + NADPH + H+ (R01899, EC 1.1.1.42). Catalysed by isocitrate dehydrogenase: WESB_1659.
- Oxalosuccinate <=> 2-Oxoglutarate. Oxalosuccinate <=> 2-Oxoglutarate + CO2 (R00268, EC 1.1.1.42). Catalysed by isocitrate dehydrogenase: WESB_1659.
- 2-Oxoglutarate <=> L-Glutamate. L-Glutamate + NADP+ + H2O <=> 2-Oxoglutarate + Ammonia + NADPH + H+ (R00248, EC 1.4.1.13, 1.4.1.4). Catalysed by glutamate dehydrogenase (NADP+): WESB_0103; glutamate synthase (NADPH) small chain: WESB_1738.
- Glycine <=> L-Serine. 5,10-Methylenetetrahydrofolate + Glycine + H2O <=> Tetrahydrofolate + L-Serine (R00945, EC 2.1.2.1). Catalysed by glycine hydroxymethyltransferase: glyA (WESB_0361).
- D-Glycerate <=> 2-Phospho-D-glycerate. D-Glycerate + ATP <=> 2-Phospho-D-glycerate + ADP (R08572, EC 2.7.1.165). Catalysed by glycerate 2-kinase: WESB_1936.
- 2-Phospho-D-glycerate <=> Phosphoenolpyruvate. 2-Phospho-D-glycerate <=> Phosphoenolpyruvate + H2O (R00658, EC 4.2.1.11). Catalysed by enolase 1/2/3: WESB_0510.
- (3S)-3-Hydroxyadipyl-CoA <=> 3-Oxoadipyl-CoA. (3S)-3-Hydroxyadipyl-CoA + NAD+ <=> 3-Oxoadipyl-CoA + NADH + H+ (R06941, EC 1.1.1.157). Catalysed by 3-hydroxybutyryl-CoA dehydrogenase: WESB_2021.
- Formate + Tetrahydrofolate <=> 10-Formyltetrahydrofolate. Tetrahydrofolate + Formate + ATP <=> ADP + Orthophosphate + 10-Formyltetrahydrofolate (R00943, EC 6.3.4.3). Catalysed by formate--tetrahydrofolate ligase: WESB_0530.
- 10-Formyltetrahydrofolate <=> 5,10-Methenyltetrahydrofolate. 5,10-Methenyltetrahydrofolate + H2O <=> 10-Formyltetrahydrofolate + H+ (R01655, EC 3.5.4.9). Catalysed by methylenetetrahydrofolate dehydrogenase (NADP+) / methenyltetrahydrofolate cyclohydrolase: folD (WESB_0028).
- 5,10-Methenyltetrahydrofolate <=> 5,10-Methylenetetrahydrofolate. 5,10-Methylenetetrahydrofolate + NADP+ <=> 5,10-Methenyltetrahydrofolate + NADPH (R01220, EC 1.5.1.5). Catalysed by methylenetetrahydrofolate dehydrogenase (NADP+) / methenyltetrahydrofolate cyclohydrolase: folD.
- Fumarate <=> Succinate. Fumarate + Coenzyme M + Coenzyme B <=> Succinate + Coenzyme M 7-mercaptoheptanoylthreonine-phosphate heterodisulfide (R10660, EC 1.3.4.1). Catalysed by fumarate reductase (CoM/CoB) subunit A: WESB_1607; fumarate reductase (CoM/CoB) subunit B: WESB_1949.
- L-Aspartate <=> 4-Phospho-L-aspartate. ATP + L-Aspartate <=> ADP + 4-Phospho-L-aspartate (R00480, EC 2.7.2.4). Catalysed by aspartate kinase: WESB_2267.
- 4-Phospho-L-aspartate <=> L-Aspartate 4-semialdehyde. L-Aspartate 4-semialdehyde + Orthophosphate + NADP+ <=> 4-Phospho-L-aspartate + NADPH + H+ (R02291, EC 1.2.1.11). Catalysed by aspartate-semialdehyde dehydrogenase: asd (WESB_2594).
- Ascorbate <=> L-Ascorbate 6-phosphate. Protein N(pi)-phospho-L-histidine + Ascorbate <=> Protein histidine + L-Ascorbate 6-phosphate (R07671, EC 2.7.1.194). Catalysed by ascorbate PTS system EIIA or EIIAB component: ptsN1 (WESB_2434); ascorbate PTS system EIIB component: WESB_0931, sgaB (WESB_2433), sgaB1 (WESB_2438); ascorbate PTS system EIIC component: WESB_2432, WESB_2437.
- D-Galacturonate <=> D-Tagaturonate (R01983, EC 5.3.1.12). Catalysed by glucuronate isomerase: uxaC (WESB_1774).
- D-Fructose 6-phosphate <=> D-Fructose 1,6-bisphosphate. ATP + D-Fructose 6-phosphate <=> ADP + D-Fructose 1,6-bisphosphate (R00756, EC 2.7.1.11). Catalysed by 6-phosphofructokinase 1: pfkA (WESB_2220).
- (Z)-But-2-ene-1,2,3-tricarboxylate <=> (2S,3R)-3-Hydroxybutane-1,2,3-tricarboxylate. (2S,3R)-3-Hydroxybutane-1,2,3-tricarboxylate <=> (Z)-But-2-ene-1,2,3-tricarboxylate + H2O (R04425, EC 4.2.1.99). Catalysed by aconitate hydratase A / 2-methylisocitrate dehydratase: WESB_1660.
- Acetaldehyde <=> Acetate. Acetaldehyde + NAD+ + H2O <=> Acetate + NADH + H+ (R00710, EC 1.2.1.3). Catalysed by aldehyde dehydrogenase (NAD+): ywdH (WESB_1248).
- Ethylene glycol <=> Glycolaldehyde. Ethylene glycol + NAD+ <=> Glycolaldehyde + NADH + H+ (R01781, EC 1.1.1.77). Catalysed by lactaldehyde reductase: WESB_1300.
- Pyruvate <=> Phosphoenolpyruvate. ATP + Pyruvate <=> ADP + Phosphoenolpyruvate (R00200, EC 2.7.1.40). Catalysed by pyruvate kinase: pyk (WESB_1836).
- (S)-3-Hydroxybutanoyl-CoA <=> Acetoacetyl-CoA. (S)-3-Hydroxybutanoyl-CoA + NADP+ <=> Acetoacetyl-CoA + NADPH + H+ (R01976, EC 1.1.1.157). Catalysed by 3-hydroxybutyryl-CoA dehydrogenase: WESB_2021.
- Oxaloacetate <=> Phosphoenolpyruvate. GTP + Oxaloacetate <=> GDP + Phosphoenolpyruvate + CO2 (R00431, EC 4.1.1.32). Catalysed by phosphoenolpyruvate carboxykinase (GTP): WESB_0921.
- Oxaloacetate <=> Phosphoenolpyruvate. ITP + Oxaloacetate <=> IDP + Phosphoenolpyruvate + CO2 (R00726, EC 4.1.1.32). Catalysed by phosphoenolpyruvate carboxykinase (GTP): WESB_0921.
- L-Glutamate <=> L-Glutamine. 2 L-Glutamate + NADP+ <=> L-Glutamine + 2-Oxoglutarate + NADPH + H+ (R00114, EC 1.4.1.13). Catalysed by glutamate synthase (NADPH) small chain: WESB_1738.
- 3-Phospho-D-glycerate <=> 3-Phosphonooxypyruvate. 3-Phospho-D-glycerate + NAD+ <=> 3-Phosphonooxypyruvate + NADH + H+ (R01513, EC 1.1.1.95). Catalysed by D-3-phosphoglycerate dehydrogenase / 2-oxoglutarate reductase: serA (WESB_1583).
- D-Ribose 5-phosphate <=> 5-Phospho-alpha-D-ribose 1-diphosphate. ATP + D-Ribose 5-phosphate <=> AMP + 5-Phospho-alpha-D-ribose 1-diphosphate (R01049, EC 2.7.6.1). Catalysed by ribose-phosphate pyrophosphokinase: WESB_0813.
- Glutaconyl-1-CoA <=> Crotonoyl-CoA. Glutaconyl-1-CoA <=> Crotonoyl-CoA + CO2 (R03028, EC 1.3.8.6, 7.2.4.5). Catalysed by carboxybiotin decarboxylase: WESB_1471, WESB_2319; glutaconyl-CoA/methylmalonyl-CoA decarboxylase subunit gamma: accB (WESB_2320); glutaconyl-CoA/methylmalonyl-CoA decarboxylase subunit delta: WESB_2321.
- L-Serine <=> O-Acetyl-L-serine. L-Serine + Acetyl-CoA <=> O-Acetyl-L-serine + CoA (R00586, EC 2.3.1.30). Catalysed by serine O-acetyltransferase: WESB_1102.
- Hydrogen sulfide + O-Acetyl-L-serine <=> Acetate + L-Cysteine. O-Acetyl-L-serine + Hydrogen sulfide <=> L-Cysteine + Acetate (R00897, EC 2.5.1.47). Catalysed by cysteine synthase: WESB_1101.
- L-Serine <=> 5,10-Methylenetetrahydromethanopterin. L-Serine + 5,6,7,8-Tetrahydromethanopterin <=> 5,10-Methylenetetrahydromethanopterin + Glycine + H2O (R09099, EC 2.1.2.1). Catalysed by glycine hydroxymethyltransferase: glyA.
- 2-Phospho-D-glycerate <=> 3-Phospho-D-glycerate (R01518, EC 5.4.2.11). Catalysed by 2,3-bisphosphoglycerate-dependent phosphoglycerate mutase: gpmA (WESB_2306).
- alpha-D-Glucose 6-phosphate <=> beta-D-Fructose 6-phosphate (R02740, EC 5.3.1.9). Catalysed by glucose-6-phosphate isomerase: pgi.
- L-Aspartate 4-semialdehyde <=> (2S,4S)-4-Hydroxy-2,3,4,5-tetrahydrodipicolinate. L-Aspartate 4-semialdehyde + Pyruvate <=> (2S,4S)-4-Hydroxy-2,3,4,5-tetrahydrodipicolinate + H2O (R10147, EC 4.3.3.7). Catalysed by 4-hydroxy-tetrahydrodipicolinate synthase: dapA (WESB_1483).
- Xanthine <=> Urate. Xanthine + NAD+ + H2O <=> Urate + NADH + H+ (R02103, EC 1.17.1.4). Catalysed by xanthine dehydrogenase FAD-binding subunit: coxM (WESB_2038).
- Ammonia <=> L-Glutamine. ATP + L-Glutamate + Ammonia <=> ADP + Orthophosphate + L-Glutamine (R00253, EC 6.3.1.2). Catalysed by glutamine synthetase: WESB_1521.
- 3'-Phosphoadenylyl sulfate <=> Adenylyl sulfate. 3'-Phosphoadenylyl sulfate + H2O <=> Adenylyl sulfate + Orthophosphate (R00508, EC 3.1.3.7). Catalysed by bifunctional oligoribonuclease and PAP phosphatase NrnA: WESB_1023.
- Hydrogen sulfide <=> Sulfur. Hydrogen sulfide + NAD+ <=> Sulfur + NADH + H+ (R10419, EC 1.8.1.18). Catalysed by CoA-dependent NAD(P)H sulfur oxidoreductase: nox (WESB_0452).
- Hydrogen sulfide <=> Sulfur. Hydrogen sulfide + NADP+ <=> Sulfur + NADPH + H+ (R10438, EC 1.8.1.18). Catalysed by CoA-dependent NAD(P)H sulfur oxidoreductase: nox.
- Thiosulfate <=> Sulfite. Thiosulfate + Cyanide ion <=> Sulfite + Thiocyanate (R01931, EC 2.8.1.1). Catalysed by thiosulfate sulfurtransferase: WESB_1079, WESB_1958.
- Carbamoyl phosphate <=> Ammonia + CO2. ATP + Ammonia + HCO3- <=> ADP + Carbamoyl phosphate + H2O (R00150, EC 2.7.2.2). Catalysed by carbamate kinase: arcC (WESB_2041).
- UDP-glucose <=> UDP-glucuronate. UDP-glucose + H2O + 2 NAD+ <=> UDP-glucuronate + 2 NADH + 2 H+ (R00286, EC 1.1.1.22). Catalysed by UDPglucose 6-dehydrogenase: ugd (WESB_1551).
- O-Phospho-L-serine <=> L-Serine. O-Phospho-L-serine + H2O <=> L-Serine + Orthophosphate (R00582, EC 3.1.3.3). Catalysed by phosphoserine phosphatase: serB (WESB_1584).
- Ethanol <=> Acetaldehyde. Ethanol + NADP+ <=> Acetaldehyde + NADPH + H+ (R00746, EC 1.1.1.2). Catalysed by alcohol dehydrogenase (NADP+): cad (WESB_1783), adh (WESB_2070).
- Ethanol <=> Acetaldehyde. Ethanol + NAD+ <=> Acetaldehyde + NADH + H+ (R00754, EC 1.1.1.1). Catalysed by alcohol dehydrogenase: WESB_2104; acetaldehyde dehydrogenase / alcohol dehydrogenase: WESB_0505.
- D-Fructose 1-phosphate <=> Glycerone phosphate. D-Fructose 1-phosphate <=> Glycerone phosphate + D-Glyceraldehyde (R02568, EC 4.1.2.13). Catalysed by fructose-bisphosphate aldolase, class II: WESB_0440, WESB_2315, fbaA.
- alpha-D-Glucose <=> beta-D-Glucose (R01602, EC 5.1.3.3). Catalysed by aldose 1-epimerase: WESB_0867, WESB_1988.
- beta-D-Glucose <=> beta-D-Glucose 6-phosphate. ATP + beta-D-Glucose <=> ADP + beta-D-Glucose 6-phosphate (R01600, EC 2.7.1.2). Catalysed by glucokinase: WESB_0579.
- alpha-D-Glucose <=> alpha-D-Glucose 6-phosphate. ATP + alpha-D-Glucose <=> ADP + alpha-D-Glucose 6-phosphate (R01786, EC 2.7.1.2). Catalysed by glucokinase: WESB_0579.
- D-Glucose 1-phosphate <=> alpha-D-Glucose 6-phosphate (R00959, EC 5.4.2.2). Catalysed by phosphoglucomutase: WESB_2585.
- Butanal <=> Butanoyl-CoA. Butanal + CoA + NAD+ <=> Butanoyl-CoA + NADH + H+ (R01172, EC 1.2.1.10). Catalysed by acetaldehyde dehydrogenase / alcohol dehydrogenase: WESB_0505.
- Butanoyl-CoA <=> Crotonoyl-CoA. Butanoyl-CoA + NAD+ <=> Crotonoyl-CoA + NADH + H+ (R01171, EC 1.3.1.44). Catalysed by enoyl-[acyl-carrier protein] reductase / trans-2-enoyl-CoA reductase (NAD+): WESB_2159.
- Butanoyl-CoA <=> Crotonoyl-CoA. Butanoyl-CoA + FAD <=> FADH2 + Crotonoyl-CoA (R01175, EC 1.3.8.1). Catalysed by butyryl-CoA dehydrogenase: WESB_2382.
- Benzoyl phosphate <=> Benzoate. Benzoyl phosphate + H2O <=> Benzoate + Orthophosphate (R01421, EC 3.6.1.7). Catalysed by acylphosphatase: acyP (WESB_1492).
- D-Glucuronate <=> D-Fructuronate (R01482, EC 5.3.1.12). Catalysed by glucuronate isomerase: uxaC.
- L-Homoserine <=> O-Phospho-L-homoserine. ATP + L-Homoserine <=> ADP + O-Phospho-L-homoserine (R01771, EC 2.7.1.39). Catalysed by homoserine kinase: thrB (WESB_1091).
- O-Phospho-L-homoserine <=> L-Threonine. O-Phospho-L-homoserine + H2O <=> L-Threonine + Orthophosphate (R01466, EC 4.2.3.1). Catalysed by threonine synthase: WESB_1090.
- L-Threonine <=> Glycine. L-Threonine <=> Glycine + Acetaldehyde (R00751, EC 4.1.2.48). Catalysed by threonine aldolase: WESB_0396.
- L-Homoserine <=> L-Aspartate 4-semialdehyde. L-Homoserine + NAD+ <=> L-Aspartate 4-semialdehyde + NADH + H+ (R01773, EC 1.1.1.3). Catalysed by homoserine dehydrogenase: WESB_1487.
- L-Homoserine <=> L-Aspartate 4-semialdehyde. L-Homoserine + NADP+ <=> L-Aspartate 4-semialdehyde + NADPH + H+ (R01775, EC 1.1.1.3). Catalysed by homoserine dehydrogenase: WESB_1487.
- L-Homoserine <=> O-Succinyl-L-homoserine. Succinyl-CoA + L-Homoserine <=> CoA + O-Succinyl-L-homoserine (R01777, EC 2.3.1.46). Catalysed by homoserine O-acetyltransferase/O-succinyltransferase: WESB_0571.
- L-Rhamnulose <=> L-Rhamnulose 1-phosphate. ATP + L-Rhamnulose <=> ADP + L-Rhamnulose 1-phosphate (R03014, EC 2.7.1.5). Catalysed by rhamnulokinase: fggy (WESB_1302).
- (S)-Lactate <=> Pyruvate. (S)-Lactate + NAD+ <=> Pyruvate + NADH + H+ (R00703, EC 1.1.1.27). Catalysed by L-lactate dehydrogenase: WESB_1215.
- D-Mannonate <=> D-Fructuronate. D-Mannonate + NAD+ <=> D-Fructuronate + NADH + H+ (R02454, EC 1.1.1.57). Catalysed by fructuronate reductase: mtlD2 (WESB_1776).
- LL-2,6-Diaminoheptanedioate <=> meso-2,6-Diaminoheptanedioate (R02735, EC 5.1.1.7). Catalysed by diaminopimelate epimerase: WESB_1130.
- meso-2,6-Diaminoheptanedioate <=> L-Lysine. meso-2,6-Diaminoheptanedioate <=> L-Lysine + CO2 (R00451, EC 4.1.1.20). Catalysed by diaminopimelate decarboxylase: WESB_1292.
- L-Fucose <=> L-Fuculose (R03163, EC 5.3.1.25, 5.3.1.3). Catalysed by L-fucose/D-arabinose isomerase: WESB_1306.
- L-Fuculose 1-phosphate <=> (S)-Lactaldehyde + Glycerone phosphate. L-Fuculose 1-phosphate <=> Glycerone phosphate + (S)-Lactaldehyde (R02262, EC 4.1.2.17). Catalysed by L-fuculose-phosphate aldolase: WESB_1301.
- D-Fructose <=> D-Fructose 1-phosphate. Protein N(pi)-phospho-L-histidine + D-Fructose <=> Protein histidine + D-Fructose 1-phosphate (R03232, EC 2.7.1.202). Catalysed by fructose PTS system EIIA component: WESB_2318, WESB_2424; fructose PTS system EIIB component: WESB_2317; fructose PTS system EIIBC or EIIC component: WESB_2316, fruA (WESB_2425), WESB_2470.
- 2-Carboxy-2,5-dihydro-5-oxofuran-2-acetate <=> 2-Oxo-2,3-dihydrofuran-5-acetate. 2-Carboxy-2,5-dihydro-5-oxofuran-2-acetate <=> 2-Oxo-2,3-dihydrofuran-5-acetate + CO2 (R03470, EC 4.1.1.44). Catalysed by 4-carboxymuconolactone decarboxylase: WESB_1915.
- D-Allose <=> D-Allose 6-phosphate. ATP + D-Allose <=> ADP + D-Allose 6-phosphate (R03576, EC 2.7.1.55). Catalysed by allose kinase: WESB_0259, WESB_1174.
- D-Allose 6-phosphate <=> D-Allulose 6-phosphate (R09030, EC 5.3.1.6). Catalysed by ribose 5-phosphate isomerase B: rplB.
- D-Allulose 6-phosphate <=> D-Fructose 6-phosphate (R09031, EC 5.1.3.-). Catalysed by D-allulose-6-phosphate 3-epimerase: WESB_1173.
- 2,3,4,5-Tetrahydrodipicolinate <=> (2S,4S)-4-Hydroxy-2,3,4,5-tetrahydrodipicolinate. 2,3,4,5-Tetrahydrodipicolinate + NAD+ + H2O <=> (2S,4S)-4-Hydroxy-2,3,4,5-tetrahydrodipicolinate + NADH + H+ (R04198, EC 1.17.1.8). Catalysed by 4-hydroxy-tetrahydrodipicolinate reductase: dapB (WESB_1482).
- 2,3,4,5-Tetrahydrodipicolinate <=> (2S,4S)-4-Hydroxy-2,3,4,5-tetrahydrodipicolinate. 2,3,4,5-Tetrahydrodipicolinate + NADP+ + H2O <=> (2S,4S)-4-Hydroxy-2,3,4,5-tetrahydrodipicolinate + NADPH + H+ (R04199, EC 1.17.1.8). Catalysed by 4-hydroxy-tetrahydrodipicolinate reductase: dapB.
- N-Succinyl-LL-2,6-diaminoheptanedioate <=> N-Succinyl-2-L-amino-6-oxoheptanedioate. N-Succinyl-LL-2,6-diaminoheptanedioate + 2-Oxoglutarate <=> N-Succinyl-2-L-amino-6-oxoheptanedioate + L-Glutamate (R04475, EC 2.6.1.17). Catalysed by acetylornithine/N-succinyldiaminopimelate aminotransferase: argD (WESB_1049).
- Chloroacetaldehyde <=> Chloroacetic acid. Chloroacetaldehyde + NAD+ + H2O <=> Chloroacetic acid + NADH + H+ (R05286, EC 1.2.1.3). Catalysed by aldehyde dehydrogenase (NAD+): ywdH.
- trans-3-Chloro-2-propene-1-ol <=> trans-3-Chloroallyl aldehyde. trans-3-Chloro-2-propene-1-ol + NAD+ <=> trans-3-Chloroallyl aldehyde + NADH + H+ (R05233, EC 1.1.1.1). Catalysed by alcohol dehydrogenase: WESB_2104; acetaldehyde dehydrogenase / alcohol dehydrogenase: WESB_0505.
- trans-3-Chloroallyl aldehyde <=> trans-3-Chloroacrylic acid. trans-3-Chloroallyl aldehyde + H2O <=> trans-3-Chloroacrylic acid + 2 H+ (R05237, EC 1.2.1.3). Catalysed by aldehyde dehydrogenase (NAD+): ywdH.
- cis-3-Chloro-2-propene-1-ol <=> cis-3-Chloroallyl aldehyde. cis-3-Chloro-2-propene-1-ol + NAD+ <=> cis-3-Chloroallyl aldehyde + NADH + H+ (R05234, EC 1.1.1.1). Catalysed by alcohol dehydrogenase: WESB_2104; acetaldehyde dehydrogenase / alcohol dehydrogenase: WESB_0505.
- cis-3-Chloroallyl aldehyde <=> cis-3-Chloroacrylic acid. cis-3-Chloroallyl aldehyde + H2O <=> cis-3-Chloroacrylic acid + 2 H+ (R05238, EC 1.2.1.3). Catalysed by aldehyde dehydrogenase (NAD+): ywdH.
- D-Mannonate <=> 2-Dehydro-3-deoxy-D-gluconate. D-Mannonate <=> 2-Dehydro-3-deoxy-D-gluconate + H2O (R05606, EC 4.2.1.8). Catalysed by mannonate dehydratase: uxuA (WESB_1775).
- 1-Hydroxymethylnaphthalene <=> 1-Naphthaldehyde. 1-Hydroxymethylnaphthalene + NAD+ <=> 1-Naphthaldehyde + NADH + H+ (R06917, EC 1.1.1.1). Catalysed by alcohol dehydrogenase: WESB_2104; acetaldehyde dehydrogenase / alcohol dehydrogenase: WESB_0505.
- (2-Naphthyl)methanol <=> 2-Naphthaldehyde. (2-Naphthyl)methanol + NAD+ <=> 2-Naphthaldehyde + NADH + H+ (R06927, EC 1.1.1.1). Catalysed by alcohol dehydrogenase: WESB_2104; acetaldehyde dehydrogenase / alcohol dehydrogenase: WESB_0505.
- 2,4-Diamino-6-nitrotoluene <=> 2,4-Diamino-6-hydroxylaminotoluene (R08034, EC 1.2.7.1). Catalysed by pyruvate ferredoxin oxidoreductase alpha subunit: WESB_2259; pyruvate ferredoxin oxidoreductase gamma subunit: WESB_2260.

[Other genes on the map]
- rbsD (WESB_0020): RbsD or FucU transport [K02431; EC 5.1.3.29]
- rbsD1 (WESB_1307): transport protein [K02431; EC 5.1.3.29]

This pathway is Microbial metabolism in diverse environments - Brachyspira pilosicoli WesB.
KEGG pathway bpw01120
Class: Pathway map

[Modules complete in this genome]
- Pentose phosphate pathway, non-oxidative phase, fructose-6P => ribose-5P (M00007)
- Phosphate acetyltransferase-acetate kinase pathway, acetyl-CoA => acetate (M00579)
- CAM (Crassulacean acid metabolism), light (M00169)
- Sulfur reduction, sulfur => sulfide (M00986)

[Related pathways]
- Glycolysis / Gluconeogenesis; Citrate cycle (TCA cycle); Pentose phosphate pathway; Fructose and mannose metabolism; Ascorbate and aldarate metabolism; Purine metabolism; Glycine, serine and threonine metabolism; Lysine biosynthesis; Lysine degradation; Tyrosine metabolism; Phenylalanine metabolism; Benzoate degradation; Inositol phosphate metabolism; Pyruvate metabolism; Chloroalkane and chloroalkene degradation; Naphthalene degradation; Glyoxylate and dicarboxylate metabolism; Methane metabolism; Carbon fixation by Calvin cycle; Other carbon fixation pathways; Vitamin B6 metabolism; Nicotinate and nicotinamide metabolism; Nitrogen metabolism; Sulfur metabolism
